One subsystem of model (SysBioChalmers/EnzymeConstrained_humanModels), a genome-scale metabolic model of Homo sapiens: 52 reactions and 36 genes.

- benzo[a]pyrene + H+ + NADPH + O2 → benzo[a]pyrene-7,8-oxide + H2O + NADP+ in the cytosol. HMR_6993 (EC 1.14.14.1), encoded by CYP3A7-CYP3A51P.
- benzo[a]pyrene-7,8-oxide + H2O ⇌ benzo[a]pyrene-7,8-diol in the cytosol. HMR_6996 (EC 3.3.2.9), encoded by EPHX1.
- benzo[a]pyrene-7,8-diol + GSH + H+ → 7,8-dihydro-7-hydroxy-8-S-glutathionyl-benzo[a]pyrene + H2O in the cytosol. HMR_6998 (EC 2.5.1.18), encoded by MGST1 or GSTO2 or GSTP1 or MGST2 or GSTT2 or GSTM3 or MGST3 or GSTO1 or GSTM4 or GSTA4 or GSTK1 or GSTM2.
- 4,5-dihydro-4-hydroxy-5-S-glutathionyl-benzo[a]pyrene ⇌ benzo[a]pyrene-4,5-oxide + GSH + H+ in the cytosol. HMR_6995 (EC 2.5.1.18), encoded by MGST1 or GSTO2 or GSTP1 or MGST2 or GSTT2 or GSTM3 or MGST3 or GSTO1 or GSTM4 or GSTA4 or GSTK1 or GSTM2.
- (1R,2S)-naphthalene 1,2-oxide + GSH → (1R)-hydroxy-(2R)-glutathionyl-1,2-dihydronaphthalene + H+ in the cytosol. HMR_7003 (EC 2.5.1.18), encoded by MGST1 or GSTO2 or GSTP1 or MGST2 or GSTT2 or GSTM3 or MGST3 or GSTO1 or GSTM4 or GSTA4 or GSTK1 or GSTM2.
- (1S,2R)-naphthalene 1,2-oxide + GSH → (1S)-hydroxy-(2S)-glutathionyl-1,2-dihydronaphthalene + H+ in the cytosol. HMR_7013 (EC 2.5.1.18), encoded by MGST1 or GSTO2 or GSTP1 or MGST2 or GSTT2 or GSTM3 or MGST3 or GSTO1 or GSTM4 or GSTA4 or GSTK1 or GSTM2.
- aflatoxin B1-exo-8,9-epoxide + GSH + H+ → aflatoxin B1-exo-8,9-epoxide-GSH in the cytosol. HMR_7022 (EC 2.5.1.18), encoded by MGST1 or GSTO2 or GSTP1 or MGST2 or GSTT2 or GSTM3 or MGST3 or GSTO1 or GSTM4 or GSTA4 or GSTK1 or GSTM2.
- GSH + trichloroethene → hydrochloride + S-(1,2-dichlorovinyl)glutathione in the cytosol. HMR_7029 (EC 2.5.1.18), encoded by MGST1 or GSTO2 or GSTP1 or MGST2 or GSTT2 or GSTM3 or MGST3 or GSTO1 or GSTM4 or GSTA4 or GSTK1 or GSTM2.
- bromobenzene-3,4-oxide + GSH + H+ → 3,4-dihydro-3-hydroxy-4-S-glutathionyl bromobenzene in the cytosol. HMR_7041 (EC 2.5.1.18), encoded by MGST1 or GSTO2 or GSTP1 or MGST2 or GSTT2 or GSTM3 or MGST3 or GSTO1 or GSTM4 or GSTA4 or GSTK1 or GSTM2.
- bromobenzene-2,3-oxide + GSH + H+ → 2,3-dihydro-2-S-glutathionyl-3-hydroxy bromobenzene in the cytosol. HMR_7050 (EC 2.5.1.18), encoded by MGST1 or GSTO2 or GSTP1 or MGST2 or GSTT2 or GSTM3 or MGST3 or GSTO1 or GSTM4 or GSTA4 or GSTK1 or GSTM2.
- 1-nitronaphthalene-5,6-oxide + GSH + H+ → 1-nitro-5-hydroxy-6-glutathionyl-5,6-dihydronaphthalene in the cytosol. HMR_7079 (EC 2.5.1.18), encoded by MGST1 or GSTO2 or GSTP1 or MGST2 or GSTT2 or GSTM3 or MGST3 or GSTO1 or GSTM4 or GSTA4 or GSTK1 or GSTM2.
- 1-nitronaphthalene-5,6-oxide + GSH + H+ → 1-nitro-5-glutathionyl-6-hydroxy-5,6-dihydronaphthalene in the cytosol. HMR_7080 (EC 2.5.1.18), encoded by MGST1 or GSTO2 or GSTP1 or MGST2 or GSTT2 or GSTM3 or MGST3 or GSTO1 or GSTM4 or GSTA4 or GSTK1 or GSTM2.
- 1-nitronaphthalene-7,8-oxide + GSH + H+ → 1-nitro-7-hydroxy-8-glutathionyl-7,8-dihydronaphthalene in the cytosol. HMR_7083 (EC 2.5.1.18), encoded by MGST1 or GSTO2 or GSTP1 or MGST2 or GSTT2 or GSTM3 or MGST3 or GSTO1 or GSTM4 or GSTA4 or GSTK1 or GSTM2.
- 1-nitronaphthalene-7,8-oxide + GSH + H+ → 1-nitro-7-glutathionyl-8-hydroxy-7,8-dihydronaphthalene in the cytosol. HMR_7084 (EC 2.5.1.18), encoded by MGST1 or GSTO2 or GSTP1 or MGST2 or GSTT2 or GSTM3 or MGST3 or GSTO1 or GSTM4 or GSTA4 or GSTK1 or GSTM2.
- 2,2-dichloroacetaldehyde + GSH + H+ → S-(2,2-dichloro-1-hydroxy)ethyl glutathione in the cytosol. HMR_7089 (EC 2.5.1.18), encoded by MGST1 or GSTO2 or GSTP1 or MGST2 or GSTT2 or GSTM3 or MGST3 or GSTO1 or GSTM4 or GSTA4 or GSTK1 or GSTM2.
- 2-bromoacetaldehyde + GSH → 2 H+ + hydrobromic acid + S-(formylmethyl)glutathione in the cytosol. HMR_7100 (EC 2.5.1.18), encoded by MGST1 or GSTO2 or GSTP1 or MGST2 or GSTT2 or GSTM3 or MGST3 or GSTO1 or GSTM4 or GSTA4 or GSTK1 or GSTM2.
- 1,2-dibromoethane + GSH + H+ → glutathione episulfonium ion + 2 hydrobromic acid in the cytosol. HMR_7103, encoded by MGST1 or GSTO2 or GSTP1 or MGST2 or GSTT2 or GSTT2B or GSTM3 or MGST3 or GSTO1 or GSTM4 or GSTA4 or GSTK1 or GSTM2.
- H+ + NADPH + naphthalene + O2 → (1R,2S)-naphthalene 1,2-oxide + H2O + NADP+ in the cytosol. HMR_7001 (EC 1.14.14.1), encoded by CYP3A7-CYP3A51P.
- (1R,2S)-naphthalene 1,2-oxide + H2O → 1,2-dihydronaphthalene-1,2-diol in the cytosol. HMR_7004 (EC 3.3.2.9), encoded by EPHX1.
- 1,2-dihydronaphthalene-1,2-diol + NADP+ → H+ + NADPH + naphthalene-1,2-diol in the cytosol. HMR_7005 (EC 1.3.1.20), encoded by AKR1C1 or AKR1C3.
- H+ + NADPH + naphthalene + O2 → (1S,2R)-naphthalene 1,2-oxide + H2O + NADP+ in the cytosol. HMR_7002 (EC 1.14.14.1), encoded by CYP3A7-CYP3A51P.
- (1S,2R)-naphthalene 1,2-oxide + H2O → 1,2-dihydronaphthalene-1,2-diol in the cytosol. HMR_7014 (EC 3.3.2.9), encoded by EPHX1.
- aflatoxin B1-exo-8,9-epoxide + H2O → aflatoxin B1 diol in the cytosol. HMR_7023 (EC 3.3.2.9), encoded by EPHX1.
- aflatoxin B1 diol → aflatoxin B1 dialdehyde in the cytosol. HMR_7024, no gene assigned.
- aflatoxin B1 dialdehyde → 1,2,3,4-tetrahydro-alpha,7-dihydroxy-beta-(hydroxymethyl)-9-methoxy-3,4-dioxocyclopenta[c][1]benzopyran-6-propanal in the cytosol. HMR_7025 (EC 1.1.1.11), encoded by AKR7A2.
- 1,2,3,4-tetrahydro-alpha,7-dihydroxy-beta-(hydroxymethyl)-9-methoxy-3,4-dioxocyclopenta[c][1]benzopyran-6-propanal → 6-[2,3-dihydroxy-1-(hydroxymethyl)propyl]-1,2-dihydro-7-hydroxy-9-methoxy-cyclopenta[c][1]benzopyran-3,4-dione in the cytosol. HMR_7026 (EC 1.1.1.11), encoded by AKR7A2.
- aflatoxin B1 dialdehyde → alpha-(1,2-dihydroxyethyl)-1,2,3,4-tetrahydro-7-hydroxy-9-methoxy-3,4-dioxocyclopenta[c][1]benzopyran-6-acetaldehyde in the cytosol. HMR_7027 (EC 1.1.1.11), encoded by AKR7A2.
- alpha-(1,2-dihydroxyethyl)-1,2,3,4-tetrahydro-7-hydroxy-9-methoxy-3,4-dioxocyclopenta[c][1]benzopyran-6-acetaldehyde → 6-[2,3-dihydroxy-1-(hydroxymethyl)propyl]-1,2-dihydro-7-hydroxy-9-methoxy-cyclopenta[c][1]benzopyran-3,4-dione in the cytosol. HMR_7028 (EC 1.1.1.11), encoded by AKR7A2.
- H+ + NADPH + O2 + trichloroethene → chloral + H2O + NADP+ in the cytosol. HMR_7033 (EC 1.14.14.1), encoded by CYP3A7-CYP3A51P.
- chloral + H2O → chloral hydrate in the cytosol. HMR_7034, no gene assigned.
- chloral hydrate + NAD+ → 2 H+ + NADH + trichloroacetate in the cytosol. HMR_7035 (EC 1.2.1.5), encoded by ALDH3B1 or ALDH1A3.
- chloral hydrate + H+ + NADH → H2O + NAD+ + trichloroethanol in the cytosol. HMR_7038 (EC 1.1.1.1), encoded by ADHFE1 or ADH5.
- trichloroethanol + UDP-glucuronate → H+ + trichloroethanol glucuronide + UDP in the cytosol. HMR_7039 (EC 2.4.1.17), encoded by UGT2B7.
- bromobenzene + H+ + NADPH + O2 → bromobenzene-3,4-oxide + H2O + NADP+ in the cytosol. HMR_7040 (EC 1.14.14.1), encoded by CYP3A7-CYP3A51P.
- bromobenzene-3,4-oxide + H2O → bromobenzene-3,4-dihydrodiol in the cytosol. HMR_7042 (EC 3.3.2.9), encoded by EPHX1.
- bromobenzene + H+ + NADPH + O2 ⇌ bromobenzene-2,3-oxide + H2O + NADP+ in the cytosol. HMR_7048 (EC 1.14.14.1), encoded by CYP3A7-CYP3A51P.
- 7,12-dimethylbenz[a]anthracene + H+ + NADPH + O2 → 1a,11b-dihydro-4,9-dimethylbenz[a]anthra[3,4-b]oxirene + H2O + NADP+ in the cytosol. HMR_7052 (EC 1.14.14.1), encoded by CYP1B1.
- 1a,11b-dihydro-4,9-dimethylbenz[a]anthra[3,4-b]oxirene + H2O → trans-3,4-dihydro-3,4-dihydroxy-7,12-dimethylbenz[a]anthracene in the cytosol. HMR_7055 (EC 3.3.2.9), encoded by EPHX1.
- 7,12-dimethylbenz[a]anthracene + H+ + NADPH + O2 → 7,12-dimethylbenz[a]anthracene 5,6-oxide + H2O + NADP+ in the cytosol. HMR_7054 (EC 1.14.14.1), encoded by CYP3A7-CYP3A51P.
- 7,12-dimethylbenz[a]anthracene 5,6-oxide + H2O → trans-5,6-dihydro-5,6-dihydroxy-7,12-dimethylbenz[a]anthracene in the cytosol. HMR_7058 (EC 3.3.2.9), encoded by EPHX1.
- 4-(n-nitrosomethylamino)-1-(3-pyridyl)-1-butanone + H+ + NADPH → 4-(methylnitrosamino)-1-(3-pyridyl)-1-butanol + NADP+ in the cytosol. HMR_7059 (EC 1.1.1.146, 1.1.1.184, 1.3.1.20), encoded by CBR1 or CBR3 or AKR1C1 or AKR1C3.
- 4-(methylnitrosamino)-1-(3-pyridyl)-1-butanol + UDP-glucuronate → 4-(methylnitrosamino)-1-(3-pyridyl)-1-butanol glucuronide + UDP in the cytosol. HMR_7065 (EC 2.4.1.17), encoded by UGT2B7.
- 4-(methylnitrosamino)-1-(3-pyridyl)-1-butanol + UDP-glucuronate → NNAL-N-glucuronide + UDP in the cytosol. HMR_7066 (EC 2.4.1.17), encoded by UGT2B7.
- 1-nitronaphthalene + 2 H+ + NADPH + O2 → 1-nitronaphthalene-5,6-oxide + H2O + NADP+ in the cytosol. HMR_7078 (EC 1.14.14.1), encoded by CYP3A7-CYP3A51P.
- 1-nitronaphthalene-5,6-oxide + H2O → 1-nitro-5,6-dihydroxy-dihydronaphthalene in the cytosol. HMR_7081 (EC 3.3.2.9), encoded by EPHX1.
- 1-nitronaphthalene + 2 H+ + NADPH + O2 → 1-nitronaphthalene-7,8-oxide + H2O + NADP+ in the cytosol. HMR_7082 (EC 1.14.14.1), encoded by CYP3A7-CYP3A51P.
- 1,1-dichloroethylene + H+ + NADPH + O2 → 2,2-dichloroacetaldehyde + H2O + NADP+ in the cytosol. HMR_7088 (EC 1.14.14.1), encoded by CYP3A7-CYP3A51P.
- 1,2-dibromoethane + NADPH + O2 → 2-bromoacetaldehyde + H2O + hydrobromic acid + NADP+ in the cytosol. HMR_7099 (EC 1.14.14.1), encoded by CYP2E1.
- PAPS + PNP → 4-nitrophenyl-sulfate + H+ + PAP in the cytosol. HMR_7688 (EC 2.8.2.1), encoded by SULT1A1 or SULT1A4 or SULT1A3.
- H2O + hypochlorite ⇌ chloride + H+ + H2O2 in the cytosol. HMR_6535 (EC 1.11.1.7), encoded by PRDX6 or PXDN. PMID 10753880.
- H+ + hypochlorite + nitrite ⇌ H2O + nitryl-chloride in the cytosol. HMR_6536 (EC 1.11.1.7), encoded by PRDX6 or PXDN. PMID 9450756.
- 4-nitrophenyl-phosphate + H2O → Pi + PNP in the extracellular. HMR_9569 (EC 3.1.3.1, 3.1.3.2, 3.1.3.41), encoded by ALDH3B1 or ACP2 or ACP1 or PXYLP1 or ACP6 or ALDH1A3. PMID 11797369, 1730777, 388794.

Subsystem: Metabolism of xenobiotics by cytochrome P450